One subsystem of Path2Models BMID000000140708, a genome-scale metabolic model of Brachybacterium faecium (strain ATCC 43885 / DSM 4810 / NCIB 9860): 25 reactions and 26 genes.
The model assigns no subsystems; reactions are grouped by the KEGG pathway of their KEGG reaction, so a group may be only a fragment of its pathway. Arrows are two-way because the pipeline did not curate directions.

reaction | equation | compartment | EC | gene rule | PMID
protoheme IX farnesyltransferase | H2O + heme b + Farnesyl diphosphate <-> diphosphate(3-) + ferroheme o | intracellular | 2.5.1.- | Bfae_15280 or MetaCyc_GH3P_1524_MONOMER | -
R07412 | ferroheme o <-> heme a | intracellular | - | Bfae_14570 | -
L-glutamate:tRNA(Glu) ligase (AMP-forming) | ATP + L-glutamate + tRNA(Glu) <-> diphosphate(3-) + AMP + L-glutamyl-tRNA(Glu) | intracellular | 6.1.1.17, 6.1.1.24 | Bfae_02060 or Bfae_18620 or MetaCyc_GH3P_1857_MONOMER | -
L-glutamate-semialdehyde: NADP+ oxidoreductase(L-glutamyl-tRNA(Glu)-forming) | H(+) + NADPH + L-glutamyl-tRNA(Glu) <-> (S)-4-amino-5-oxopentanoic acid zwitterion + NADP(+) + tRNA(Glu) | intracellular | 1.2.1.70 | Bfae_26740 or MetaCyc_GH3P_2669_MONOMER | -
(S)-4-Amino-5-oxopentanoate 4,5-aminomutase | 5-aminolevulinate <-> (S)-4-amino-5-oxopentanoic acid zwitterion | intracellular | 5.4.3.8 | Bfae_26820 or MetaCyc_GH3P_2677_MONOMER | -
magnesium-protoporphyrin-IX 13-monomethyl ester,NADPH:oxygen oxidoreductase (hydroxylating) | H2O + NADP(+) + 131-hydroxy-magnesium-protoporphyrin IX 13-monomethyl ester <-> H(+) + dioxygen + NADPH + magnesium-protoporphyrin IX 13-monomethyl ester | intracellular | 1.14.13.81 | - | -
S-adenosyl-L-methionine:magnesium-protoporphyrin-IX O-methyltransferase | S-adenosyl-L-homocysteine + magnesium-protoporphyrin IX 13-monomethyl ester <-> S-adenosyl-L-methionine + Mg-protoporphyrin | intracellular | 2.1.1.11 | - | -
coproporphyrinogen-III:S-adenosyl-L-methionine oxidoreductase(decarboxylating) | 2 CO(2) + 2 5'-deoxyadenosine + protoporphyrinogen(2-) + 2 L-methionine zwitterion <-> 2 S-adenosyl-L-methionine + coproporphyrinogen III(4-) | intracellular | 1.3.99.22 | Bfae_17330 or MetaCyc_GH3P_1728_MONOMER | -
Uroporphyrinogen-III carboxy-lyase | 4 H(+) + uroporphyrinogen III(8-) <-> 4 CO(2) + coproporphyrinogen III(4-) | intracellular | 4.1.1.37 | Bfae_26750 or MetaCyc_GH3P_2670_MONOMER | -
Uroporphyrinogen I carboxy-lyase | 4 H(+) + uroporphyrinogen I <-> 4 CO(2) + coproporphyrinogen I | intracellular | 4.1.1.37 | Bfae_26750 or MetaCyc_GH3P_2670_MONOMER | -
Coproporphyrinogen:oxygen oxidoreductase(decarboxylating) | 2 H(+) + dioxygen + coproporphyrinogen III(4-) <-> 2 CO(2) + 2 H2O + protoporphyrinogen(2-) | intracellular | 1.3.3.3 | Bfae_17330 | -
protoporphyrinogen-IX:oxygen oxidoreductase | 3 hydrogen peroxide + Protoporphyrin <-> protoporphyrinogen(2-) + 3 dioxygen | intracellular | 1.3.3.4 | Bfae_26760 or Bfae_00340 or MetaCyc_GH3P_2671_MONOMER | -
Fe(II):oxygen oxidoreductase | 4 H(+) + 4 Fe(2+) + dioxygen <-> 4 Fe(3+) + 2 H2O | intracellular | 1.16.3.1 | Bfae_30880 | -
Hemoglobin:oxygen oxidoreductase (alpha-methylene-oxydizing, hydroxylating) | Fe(3+) + 3 H2O + carbon monoxide(1+) + biliverdin(2-) + FAD + globin <-> FADH2 + 3 dioxygen + hemoglobin | intracellular | 1.14.99.3 | Bfae_08750 | -
magnesium-protoporphyrin-IX 13-monomethyl ester,NADPH:oxygen oxidoreductase (hydroxylating) | 2 H2O + NADP(+) + 131-oxo-magnesium-protoporphyrin IX 13-monomethyl ester <-> H(+) + dioxygen + NADPH + 131-hydroxy-magnesium-protoporphyrin IX 13-monomethyl ester | intracellular | 1.14.13.81 | - | -
magnesium-protoporphyrin-IX 13-monomethyl ester,NADPH:oxygen oxidoreductase (hydroxylating) | 2 H2O + NADP(+) + divinyl protochlorophyllide a <-> H(+) + dioxygen + NADPH + 131-oxo-magnesium-protoporphyrin IX 13-monomethyl ester | intracellular | 1.14.13.81 | - | -
protoporphyrinogen IX:menaquinone oxidoreductase | Protoporphyrin + 3 Menaquinol <-> protoporphyrinogen(2-) + 3 Menaquinone | intracellular | 1.3.5.3 | Bfae_00340 or Bfae_26760 | -
Magnesium-protoporphyrin IX chelatase | H2O + ATP + Mg(2+) + Protoporphyrin <-> 3 H(+) + ADP + phosphate + Mg-protoporphyrin | intracellular | 6.6.1.1 | MetaCyc_GH3P_1005_MONOMER | -
Chlorophyllide-a:NADP+ 7,8-oxidoreductase | H(+) + NADPH + monovinyl protochlorophyllide a <-> NADP(+) + chlorophyllide a | intracellular | 1.3.1.33 | - | -
ATP-dependent ferredoxin:protochlorophyllide-a 7,8-oxidoreductase | reduced ferredoxin + 2 ATP + chlorophyllide a <-> oxidized ferredoxin + 2 ADP + 2 phosphate + monovinyl protochlorophyllide a | intracellular | 1.3.7.7 | - | -
chlorophyllide-a:NADP+ oxidoreductase | H(+) + NADPH + divinyl protochlorophyllide a <-> NADP(+) + monovinyl protochlorophyllide a | intracellular | 1.3.1.33, 1.3.1.75 | - | -
protoheme ferro-lyase (protoporphyrin-forming) | 2 H(+) + heme b <-> Fe(2+) + Protoporphyrin | intracellular | 4.99.1.1 | Bfae_26780 or MetaCyc_GH3P_2673_MONOMER | -
Hydroxymethylbilane hydro-lyase(cyclizing) | H2O + uroporphyrinogen III(8-) <-> preuroporphyrinogen(8-) | intracellular | 4.2.1.75 | Bfae_26800 | -
porphobilinogen:(4-[2-carboxyethyl]-3-[carboxymethyl]pyrrol-2-yl)methyltransferase (hydrolysing) | H2O + 4 porphobilinogen(1-) <-> 4 NH4(+) + preuroporphyrinogen(8-) | intracellular | 2.5.1.61, 4.2.1.24, 4.3.1.8 | Bfae_26790 | -
5-aminolevulinate hydro-lyase (adding 5-aminolevulinate and cyclizing; porphobilinogen-forming) | H(+) + 2 H2O + porphobilinogen(1-) <-> 2 5-aminolevulinate | intracellular | 4.2.1.24 | Bfae_26810 or MetaCyc_GH3P_2676_MONOMER | -

Genes: Bfae_17330, MetaCyc_GH3P_1728_MONOMER, Bfae_15280, MetaCyc_GH3P_1524_MONOMER, Bfae_26780, MetaCyc_GH3P_2673_MONOMER, Bfae_30880, Bfae_26760, Bfae_00340, MetaCyc_GH3P_2671_MONOMER, Bfae_26750, MetaCyc_GH3P_2670_MONOMER, Bfae_26800, Bfae_26790, Bfae_26810, MetaCyc_GH3P_2676_MONOMER, Bfae_26820, MetaCyc_GH3P_2677_MONOMER, Bfae_26740, MetaCyc_GH3P_2669_MONOMER, Bfae_02060, Bfae_18620, MetaCyc_GH3P_1857_MONOMER, Bfae_14570, Bfae_08750, MetaCyc_GH3P_1005_MONOMER

Subsystem: Porphyrin and chlorophyll metabolism